154288.0 (lanl/friendlyNets): glycine biosynthesis II
Organism: Turicibacter sanguinis
3 reactions.
The model file names no subsystems; reactions are grouped by the subsystem or pathway that their identifiers have in BiGG, VMH, KEGG or MetaCyc, so a group may be only a fragment of its pathway.

- DIHYDROLIPOYL-GCVH + NAD => PROTEIN-LIPOYLLYSINE + NADH + H+ in the cytosol. RXN-8629 (EC 1.8.1.4), no gene assigned.
- Glycine + H+ + PROTEIN-LIPOYLLYSINE => CO2 + AMINOMETHYLDIHYDROLIPOYL-GCVH in the cytosol. glycine:H-protein-lipoyllysine oxidoreductase (decarboxylating, acceptor-amino-methylating) (EC 1.4.4.2), no gene assigned.
- AMINOMETHYLDIHYDROLIPOYL-GCVH + Tetrahydrofolate => NH3 + 5-10-Methylenetetrahydrofolate + DIHYDROLIPOYL-GCVH in the cytosol. [protein]-8-S-aminomethyldihydrolipoyllysine:tetrahydrofolate aminomethyltransferase (ammonia-forming) (EC 2.1.2.10), no gene assigned.